# Sulfur relay system - Staphylococcus aureus 04-02981 (MRSA)
KEGG pathway suy04122
Organism: Staphylococcus aureus 04-02981 (MRSA) (Prokaryotes > Bacteria > Bacilli > Staphylococcus)
Derived from the reference map by orthology, which does not show that the pathway is active here.
Class: Genetic Information Processing > Folding, sorting and degradation

[Interactions and regulation (reference wiring, genes placed by orthology)]
* moaD binds moeB.
* moaD activates moaE.
* nifZ/SA2981_1580 [iscS] activates moeB.
* nifZ/SA2981_1580 [iscS] activates thiI.

[Genes]
* SA2981_1580: Cysteine desulfurase [K04487; EC 2.8.1.7]
* nifZ (SA2981_1674): Cysteine desulfurase [K04487; EC 2.8.1.7]
* SA2981_1579: tRNA (5-methylaminomethyl-2-thiouridylate)-methyltransferase [K00566; EC 2.8.1.13]
* moaE (SA2981_2209): Molybdenum cofactor biosynthesis protein E [K03635; EC 2.8.1.12]
* moaA (SA2981_2206): Molybdenum cofactor biosynthesis protein A [K03639; EC 4.1.99.22]
* moaD (SA2981_2208): Molybdopterin converting factor, subunit 1 [K03636]
* moeB (SA2981_2214): Molybdopterin biosynthesis MoeB protein [K21029; EC 2.7.7.80]
* moaC (SA2981_2212): Molybdenum cofactor biosynthesis protein C [K03637; EC 4.6.1.17]
* moaB (SA2981_2213): Molybdenum cofactor biosynthesis protein B [K03638; EC 2.7.7.75]
* thiI (SA2981_1673): Thiamine biosynthesis protein thiI [K03151; EC 2.8.1.4]
